Lactobacillus crispatus strain UMNLC24 (Tjmoutinho/Lactobacillus): Geraniol degradation
Organism: Lactobacillus crispatus
3 reactions and 1 gene.
The model file names no subsystems; reactions are grouped by the subsystem or pathway that their identifiers have in BiGG, VMH, KEGG or MetaCyc, so a group may be only a fragment of its pathway.

1. rxn07875, EC 1.2.1.-, 1.2.1.86
   H2O + NAD + Geranial ⇌ NADH + 2 H+ + Geranic acid  (cytosol)
   Genes: 47770__SBML_DOTWSBML_DOT__peg_._1487

2. rxn07876, EC 1.2.1.-
   H2O + NAD + (R)-(+)-Citronellal ⇌ NADH + 2 H+ + Citronellate  (cytosol)
   Genes: 47770__SBML_DOTWSBML_DOT__peg_._1487

3. rxn07885, EC 1.2.1.-
   H2O + NAD + (S)-(-)-Citronellal ⇌ NADH + 2 H+ + Citronellate  (cytosol)
   Genes: 47770__SBML_DOTWSBML_DOT__peg_._1487